Lactobacillus reuteri strain 117r (Tjmoutinho/Lactobacillus): Phenylalanine, tyrosine and tryptophan biosynthesis
Organism: Limosilactobacillus reuteri
8 reactions and 6 genes.
The model file names no subsystems; reactions are grouped by the subsystem or pathway that their identifiers have in BiGG, VMH, KEGG or MetaCyc, so a group may be only a fragment of its pathway.

1. (1S,2R)-1-C-(indol-3-yl)glycerol 3-phosphate D-glyceraldehyde-3-phosphate-lyase (rxn01682_c), EC 4.1.2.8, 4.2.1.20
   Indoleglycerol phosphate ⇌ Glyceraldehyde3-phosphate + indol  (cytosol)
   Genes: 1598_._324_._peg_._133

2. L-serine hydro-lyase (adding indole; L-tryptophan-forming) (rxn00474_c), EC 4.2.1.122, 4.2.1.20
   L-Serine + indol → H2O + L-Tryptophan  (cytosol)
   Genes: 1598_._324_._peg_._133

3. ATP:shikimate 3-phosphotransferase (rxn01739_c), EC 2.7.1.71
   ATP + Shikimate ⇌ ADP + H+ + 3-phosphoshikimate  (cytosol)
   Genes: 1598_._324_._peg_._2183

4. Prephenate:NAD+ oxidoreductase(decarboxylating) (rxn01268_c), EC 1.3.1.12
   NAD + Prephenate → NADH + CO2 + p-hydroxyphenylpyruvate  (cytosol)
   Genes: 1598_._324_._peg_._2184

5. Prephenate:NADP+ oxidoreductase(decarboxylating) (rxn01269_c), EC 1.3.1.13
   NADP + Prephenate → NADPH + CO2 + p-hydroxyphenylpyruvate  (cytosol)
   Genes: 1598_._324_._peg_._2184

6. Shikimate:NADP+ 3-oxidoreductase (rxn01740_c), EC 1.1.1.25, 1.1.1.282
   NADP + Shikimate ⇌ NADPH + H+ + 3-Dehydroshikimate  (cytosol)
   Genes: 1598_._324_._peg_._2190

7. 5-O-(1-Carboxyvinyl)-3-phosphoshikimate phosphate-lyase (chorismate-forming) (rxn01255_c), EC 4.2.3.5
   5-O--1-Carboxyvinyl-3-phosphoshikimate → Phosphate + Chorismate  (cytosol)
   Genes: 1598_._324_._peg_._2187

8. 3-Dehydroquinate hydro-lyase (rxn02213_c), EC 4.2.1.10
   5-Dehydroquinate → H2O + 3-Dehydroshikimate  (cytosol)
   Genes: 1598_._324_._peg_._2189